AGORA2 Helicobacter pylori GAM114Ai: Flavonoid, isoflavonoid, and polyphenol metabolism
Organism: Helicobacter pylori GAM114Ai
12 reactions and 7 genes.
Reactions are grouped by the subsystem they have in other AGORA2 strains.

1. hydroxycinnamoyl-CoA:anthocyanidin 3,5-diglucoside 5-O-glucoside-6-O-hydroxycinnamoyltransferase (HCCOAHCLT)
   Caffeoyl-CoA + Pelargonidin 3,5-di-beta-D-glucoside <-> CoA + H+ + Pelargonidin 3-glucoside 5-caffeoylglucoside  (cytoplasm)
   Genes: HMPREF1396_RS08835

2. hydroxycinnamoyl-CoA:anthocyanidin 3,5-diglucoside 5-O-glucoside-6-O-hydroxycinnamoyltransferase (HCCOAHCMLT)
   Caffeoyl-CoA + Delphinidin 3,5-diglucoside <-> CoA + Delphinidin 3-glucoside 5-caffoyl-glucoside + H+  (cytoplasm)
   Genes: HMPREF1396_RS08835

3. hydroxycinnamoyl-CoA:anthocyanidin 3,5-diglucoside 5-O-glucoside-6-O-hydroxycinnamoyltransferase (HCCOAHCT)
   4-coumaroyl-CoA(4-) + Pelargonidin 3,5-di-beta-D-glucoside <-> Pelargonidin 3-O-beta-D-glucoside 5-O-(6-coumaroyl-beta-D-glucoside) + CoA  (cytoplasm)
   Genes: HMPREF1396_RS08835

4. hydroxycinnamoyl-CoA:anthocyanidin 3,5-diglucoside 5-O-glucoside-6-O-hydroxycinnamoyltransferase (HCLCOAHCT)
   4-coumaroyl-CoA(4-) + Delphinidin 3,5-diglucoside <-> Delphinidin 3-O-beta-D-glucoside 5-O-(6-coumaroyl-beta-D-glucoside) + CoA  (cytoplasm)
   Genes: HMPREF1396_RS08835

5. hydroxycinnamoyl-CoA:anthocyanidin 3,5-diglucoside 5-O-glucoside-6-O-hydroxycinnamoyltransferase (HCMLCOAHCLT)
   Caffeoyl-CoA + Cyanin <-> Cyanidin 3-glucoside 5-caffeoylglucoside + CoA + H+  (cytoplasm)
   Genes: HMPREF1396_RS08835

6. hydroxycinnamoyl-CoA:anthocyanidin 3,5-diglucoside 5-O-glucoside-6-O-hydroxycinnamoyltransferase (HCMLCOAHCT)
   4-coumaroyl-CoA(4-) + Cyanin <-> Cyanidin 3-O-beta-D-glucoside 5-O-(6-coumaroyl-beta-D-glucoside) + CoA  (cytoplasm)
   Genes: HMPREF1396_RS08835

7. Malonyl-CoA:anthranilate N-malonyltransferase (MCOAMT)
   anthranilate + Malonyl-CoA <-> CoA + N-Malonylanthranilate  (cytoplasm)
   Genes: HMPREF1396_RS04570

8. S-adenosyl-L-methionine:16-methoxy-2,3-dihydro-3-hydroxytabersonine N-methyltransferase (MDHHTMT)
   16-Methoxy-2,3-dihydro-3-hydroxytabersonine + S-Adenosyl-L-methionine <-> S-Adenosyl-L-homocysteine + Deacetoxyvindoline + H+  (cytoplasm)
   Genes: HMPREF1396_RS09315 or WP_000062693.1

9. S-Adenosyl-L-methionine:5,7,4-trihydroxyflavone 4-O-methyltransferase (SMTHFMT)
   S-Adenosyl-L-methionine + Apigenin <-> Acacetin + S-Adenosyl-L-homocysteine + H+  (cytoplasm)
   Genes: HMPREF1396_RS06655

10. (R)-mandelate:NAD+ 2-oxidoreductase (MNDLTOR)
   NAD+ + (R)-Mandelate <-> Benzoylformate + H+ + NADH  (cytoplasm)
   Genes: HMPREF1396_RS08680 or WP_002206893.1

11. (R)-(+)-Citronellal:NAD+ Oxidoreductase (RCTRNLOR)
   H2O + NAD+ + (R)-(+)-Citronellal <-> Citronellate + 2 H+ + NADH  (cytoplasm)
   Genes: WP_002206893.1 or HMPREF1396_RS08680

12. (S)-(-)-Citronellal:NAD+ Oxidoreductase (SCTRNLOR)
   H2O + NAD+ + (S)-3,7-Dimethyloct-6-enal <-> Citronellate + 2 H+ + NADH  (cytoplasm)
   Genes: HMPREF1396_RS08680 or WP_002206893.1